2702.487 (emmamglass/bacterialvaginosis_interactions): genome-scale metabolic model of Gardnerella vaginalis
File 2702.487.sbml in the GitHub repository emmamglass/bacterialvaginosis_interactions.

The model has 743 reactions, 786 metabolites and 380 genes. Metabolites by compartment: cytosol 688, extracellular 98.
The model file names no subsystems; reactions are grouped by the subsystem or pathway that their identifiers have in BiGG, VMH, KEGG or MetaCyc, so a group may be only a fragment of its pathway.

Subsystems (reactions, genes):
- Exchange and demand reactions: 99, 0
- Reactions with no subsystem: 88, 39
- Purine metabolism: 63, 57
- Transport: 61, 0
- Pyrimidine metabolism: 35, 36
- Fatty acid biosynthesis: 34, 7
- Cysteine and methionine metabolism: 20, 22
- Phenylalanine, tyrosine and tryptophan biosynthesis: 16, 15
- Glycolysis / Gluconeogenesis: 15, 19
- One carbon pool by folate: 14, 9
- Pentose phosphate pathway: 13, 17
- Folate biosynthesis: 12, 7
- Glycine, serine and threonine metabolism: 12, 13
- Alanine, aspartate and glutamate metabolism: 12, 17
- Nicotinate and nicotinamide metabolism: 12, 13
- Arginine and proline metabolism: 12, 10
- Starch and sucrose metabolism: 9, 15
- Terpenoid backbone biosynthesis: 9, 7
- Pantothenate and CoA biosynthesis: 9, 6
- Glycerophospholipid metabolism: 8, 7
- Porphyrin and chlorophyll metabolism: 8, 10
- Amino sugar and nucleotide sugar metabolism: 8, 6
- Peptidoglycan biosynthesis: 8, 6
- Thiamine metabolism: 7, 5
- Drug metabolism - other enzymes: 6, 5
- Phenylalanine metabolism: 6, 10
- Sphingolipid metabolism: 5, 2
- Tyrosine metabolism: 5, 4
- Fructose and mannose metabolism: 4, 4
- Lysine biosynthesis: 4, 8
- Glycerolipid metabolism: 4, 6
- Galactose metabolism: 4, 6
- Selenocompound metabolism: 4, 11
- Propanoate metabolism: 4, 4
- Valine, leucine and isoleucine degradation: 4, 3
- Riboflavin metabolism: 4, 3
- Pyruvate metabolism: 4, 4
- Citrate cycle (TCA cycle): 3, 4
- Aminobenzoate degradation: 3, 3
- Nitrogen metabolism: 3, 5
- Valine, leucine and isoleucine biosynthesis: 3, 3
- Streptomycin biosynthesis: 3, 3
- Glutathione metabolism: 3, 2
- Carbon fixation in photosynthetic organisms: 3, 3
- Methane metabolism: 3, 3
- D-Glutamine and D-glutamate metabolism: 3, 3
- Taurine and hypotaurine metabolism: 3, 2
- Cyanoamino acid metabolism: 3, 2
- Vitamin B6 metabolism: 3, 2
- Biotin metabolism: 2, 2
- Aminoacyl-tRNA biosynthesis: 2, 4
- Glyoxylate and dicarboxylate metabolism: 2, 3
- molybdenum cofactor biosynthesis: 2, 3
- Fatty Acid Degradation: 2, 2
- Chloroalkane and chloroalkene degradation: 2, 2
- D-Alanine metabolism: 2, 4
- Inositol phosphate metabolism: 2, 1
- Ubiquinone and other terpenoid-quinone biosynthesis: 2, 3
- Butanoate metabolism: 2, 2
- Naphthalene degradation: 2, 1
- archaetidylserine and archaetidylethanolamine biosynthesis: 2, 0
- Carotenoid biosynthesis: 2, 0
- glycogen degradation I: 2, 0
- hypotaurine degradation: 2, 0
- pyoverdine I biosynthesis: 2, 0
- lactose degradation II: 1, 1
- Limonene and pinene degradation: 1, 1
- Caprolactam degradation: 1, 1
- Fatty acid elongation: 1, 1
- ribose phosphorylation: 1, 1
- enterobacterial common antigen biosynthesis: 1, 1
- glycerol degradation V: 1, 1
- Ascorbate and aldarate metabolism: 1, 4
- Butirosin and neomycin biosynthesis: 1, 1
- superpathway of seleno-compound metabolism: 1, 2
- Styrene degradation: 1, 2
- Tryptophan metabolism: 1, 2
- Steroid hormone biosynthesis: 1, 1
- N-Glycan biosynthesis: 1, 2
- Synthesis and degradation of ketone bodies: 1, 1
- Biosynthesis of ansamycins: 1, 1
- Chlorocyclohexane and chlorobenzene degradation: 1, 1
- Biosynthesis of unsaturated fatty acids: 1, 1
- Pentose and glucuronate interconversions: 1, 1
- Phenylpropanoid biosynthesis: 1, 2
- cyanate degradation: 1, 1
- Histidine metabolism: 1, 1
- Glycosphingolipid biosynthesis - ganglio series: 1, 1
- Sulfur metabolism: 1, 1
- superpathway of ergosterol biosynthesis I: 1, 0
- assimilatory sulfate reduction II: 1, 0
- L-methionine biosynthesis IV (archaea): 1, 0
- indole-3-acetate degradation: 1, 0
- superpathway of phospholipid biosynthesis I (bacteria): 1, 0
- fructoselysine and psicoselysine degradation: 1, 0
- poly(ribitol phosphate) wall teichoic acid biosynthesis I (B. subtilis): 1, 0
- iron reduction and absorption: 1, 0
- hydrogen production I: 1, 0

Biomass reaction Biomass Reaction: 0.4 Protein biosynthesis + 0.15 RNA transcription + 0.05 DNA replication + 0.05 Lipid + 0.2 Cell Wall polymer + 0.2 Cofactor Pool + 20 H2O + 20 ATP => Biomass + 20 ADP + 20 Phosphate